BU (cumbof/muODE): L-lysine biosynthesis VI
Organism: an organism or community that the file does not name
8 reactions and 9 genes.

- ATP + L-Aspartate ⇌ ADP + 4-Phospho-L-aspartate in the cytosol. ATP:L-aspartate 4-phosphotransferase (EC 2.7.2.4), encoded by CP102263_1_1386 or CP102263_1_3345 or CP102263_1_398.
- Phosphate + NADP + L-Aspartate4-semialdehyde ⇌ H+ + NADPH + 4-Phospho-L-aspartate in the cytosol. L-Aspartate-4-semialdehyde:NADP+ oxidoreductase (phosphorylating) (EC 1.2.1.11), encoded by CP102263_1_515.
- Pyruvate + L-Aspartate4-semialdehyde → H+ + H2O + (2S,4S)-4-Hydroxy-2,3,4,5-tetrahydrodipicolinate in the cytosol. L-Aspartate-4-semialdehyde hydro-lyase (adding pyruvate and cyclizing) (EC 4.3.3.7), encoded by CP102263_1_3021.
- H+ + NADH + (2S,4S)-4-Hydroxy-2,3,4,5-tetrahydrodipicolinate → H2O + NAD + tetrahydrodipicolinate in the cytosol. 2,3,4,5-Tetrahydrodipicolinate:NAD+ oxidoreductase (EC 1.17.1.8), no gene assigned.
- 2-Oxoglutarate + LL-2,6-Diaminopimelate ⇌ H+ + H2O + L-Glutamate + tetrahydrodipicolinate in the cytosol. LL-2,6-diaminoheptanedioate:2-oxoglutarate aminotransferase (EC 2.6.1.83), encoded by CP102263_1_153 or CP102263_1_3128.
- H+ + NADPH + (2S,4S)-4-Hydroxy-2,3,4,5-tetrahydrodipicolinate → H2O + NADP + tetrahydrodipicolinate in the cytosol. 2,3,4,5-Tetrahydrodipicolinate:NADP+ oxidoreductase (EC 1.17.1.8), no gene assigned.
- LL-2,6-Diaminopimelate ⇌ meso-2,6-Diaminopimelate in the cytosol. LL-2,6-Diaminoheptanedioate 2-epimerase (EC 5.1.1.7), encoded by CP102263_1_3127.
- H+ + meso-2,6-Diaminopimelate → CO2 + L-Lysine in the cytosol. meso-2,6-diaminoheptanedioate carboxy-lyase (L-lysine-forming) (EC 4.1.1.20), encoded by CP102263_1_3344.

Genes: CP102263_1_3344, CP102263_1_1386, CP102263_1_3345, CP102263_1_398, CP102263_1_515, CP102263_1_3021, CP102263_1_3127, CP102263_1_153, CP102263_1_3128